YL44 (AGStecher/OMM12-Resource): formaldehyde assimilation II (assimilatory RuMP Cycle)
Organism: Akkermansia muciniphila
33 reactions and 4 genes.

reaction | equation | compartment | EC | gene rule | PMID
rxn00545_c0: ATP:D-fructose-6-phosphate 1-phosphotransferase | ATP + D-fructose-6-phosphate → H+ + ADP + D-fructose-1,6-bisphosphate | cytosol | 2.7.1.11 | QQR32362_1 or QQR33568_1 | -
rxn00786_c0: D-fructose-1,6-bisphosphate D-glyceraldehyde-3-phosphate-lyase (glycerone-phosphate-forming) | D-fructose-1,6-bisphosphate ⇌ Glycerone-phosphate + Glyceraldehyde3-phosphate | cytosol | 4.1.2.13, 4.1.2.7 | QQR32847_1 | -
rxn01334_c0: Sedoheptulose 1,7-bisphosphate D-glyceraldehyde-3-phosphate-lyase | Sedoheptulose 1,7-bisphosphate ⇌ Glycerone-phosphate + D-Erythrose4-phosphate | cytosol | 4.1.2.13, 4.1.2.7 | QQR32847_1 | -
rxn01870_c0: D-Fructose 1-phosphate D-glyceraldehyde-3-phosphate-lyase | D-fructose-1-phosphate ⇌ Glycerone-phosphate + D-Glyceraldehyde | cytosol | 4.1.2.13, 4.1.2.7 | QQR32847_1 | -
rxn15116_c0: beta-D-fructose-1,6-bisphosphate D-glyceraldehyde-3-phosphate-lyase (glycerone-phosphate-forming) | 1,6-di-O-phosphonato-beta-D-fructofuranose ⇌ Glycerone-phosphate + Glyceraldehyde3-phosphate | cytosol | 4.1.2.13, 4.1.2.7 | QQR32847_1 | -
rxn00785_c0: D-Fructose 6-phosphate:D-glyceraldehyde-3-phosphate glycolaldehyde transferase | D-fructose-6-phosphate + Glyceraldehyde3-phosphate ⇌ D-Xylulose5-phosphate + D-Erythrose4-phosphate | cytosol | 2.2.1.1 | QQR32661_1 | -
rxn01116_c0: D-Ribulose-5-phosphate 3-epimerase | D-Ribulose5-phosphate ⇌ D-Xylulose5-phosphate | cytosol | 5.1.3.1 | - | -
rxn01200_c0: Sedoheptulose-7-phosphate:D-glyceraldehyde-3-phosphate glycolaldehyde transferase | Glyceraldehyde3-phosphate + Sedoheptulose7-phosphate ⇌ ribose-5-phosphate + D-Xylulose5-phosphate | cytosol | 2.2.1.1 | QQR32661_1 | -
rxn00777_c0: D-ribose-5-phosphate aldose-ketose-isomerase | ribose-5-phosphate ⇌ D-Ribulose5-phosphate | cytosol | 5.3.1.6 | - | -
rxn15114_c0: D-ribose-5-phosphate aldose-ketose-isomerase | alpha-D-Ribose 5-phosphate ⇌ D-Ribulose5-phosphate | cytosol | 5.3.1.6 | - | -
rxn04443_c0: sedoheptulose-7-phosphate:D-glyceraldehyde-3-phosphate glycolaldehydetransferase | ribose-5-phosphate + Aminofructose 6-phosphate ⇌ Sedoheptulose7-phosphate + Iminoerythrose 4-phosphate | cytosol | 2.2.1.1 | QQR32661_1 | -
rxn01343_c0: ATP:Sedoheptulose 7-phosphate 1-phosphotransferase | ATP + Sedoheptulose7-phosphate → H+ + ADP + Sedoheptulose 1,7-bisphosphate | cytosol | 2.7.1.11 | QQR32362_1 or QQR33568_1 | -
rxn01346_c0: CTP:Sedoheptulose 7-phosphate 1-phosphotransferase | CTP + Sedoheptulose7-phosphate → H+ + CDP + Sedoheptulose 1,7-bisphosphate | cytosol | 2.7.1.11 | QQR32362_1 or QQR33568_1 | -
rxn01347_c0: UTP:Sedoheptulose 7-phosphate 1-phosphotransferase | UTP + Sedoheptulose7-phosphate → H+ + UDP + Sedoheptulose 1,7-bisphosphate | cytosol | 2.7.1.11 | QQR32362_1 or QQR33568_1 | -
rxn01348_c0: ITP:Sedoheptulose 7-phosphate 1-phosphotransferase | ITP + Sedoheptulose7-phosphate → H+ + IDP + Sedoheptulose 1,7-bisphosphate | cytosol | 2.7.1.11 | QQR32362_1 or QQR33568_1 | -
rxn04678_c0: D-Sedoheptulose-7-phosphate:thiamin diphosphate glycolaldehydetransferase | TPP + Sedoheptulose7-phosphate ⇌ ribose-5-phosphate + 2-(1,2-Dihydroxyethyl)-TPP | cytosol | 2.2.1.1 | QQR32661_1 | -
rxn04676_c0: D-xylulose-5-phosphate:thiamin diphosphate glycolaldehydetransferase | TPP + D-Xylulose5-phosphate ⇌ Glyceraldehyde3-phosphate + 2-(1,2-Dihydroxyethyl)-TPP | cytosol | 2.2.1.1 | QQR32661_1 | -
rxn15228_c0: Sedoheptulose-7-phosphate:D-glyceraldehyde-3-phosphate glycolaldehyde transferase | Glyceraldehyde3-phosphate + Sedoheptulose7-phosphate ⇌ D-Xylulose5-phosphate + alpha-D-Ribose 5-phosphate | cytosol | 2.2.1.1 | QQR32661_1 | -
rxn15271_c0: beta-D-Fructose 6-phosphate:D-glyceraldehyde-3-phosphate glycolaldehyde transferase | Glyceraldehyde3-phosphate + 6-O-phosphonato-beta-D-fructofuranose ⇌ D-Xylulose5-phosphate + D-Erythrose4-phosphate | cytosol | 2.2.1.1 | QQR32661_1 | -
rxn15630_c0: sedoheptulose-7-phosphate:D-glyceraldehyde-3-phosphate glycolaldehydetransferase | Aminofructose 6-phosphate + alpha-D-Ribose 5-phosphate ⇌ Sedoheptulose7-phosphate + Iminoerythrose 4-phosphate | cytosol | 2.2.1.1 | QQR32661_1 | -
rxn15640_c0: D-Sedoheptulose-7-phosphate:thiamin diphosphate glycolaldehydetransferase | TPP + Sedoheptulose7-phosphate ⇌ 2-(1,2-Dihydroxyethyl)-TPP + alpha-D-Ribose 5-phosphate | cytosol | 2.2.1.1 | QQR32661_1 | -
rxn00554_c0: CTP:D-fructose-6-phosphate 1-phosphotransferase | CTP + D-fructose-6-phosphate → H+ + CDP + D-fructose-1,6-bisphosphate | cytosol | 2.7.1.11 | QQR32362_1 or QQR33568_1 | -
rxn00556_c0: UTP:D-fructose-6-phosphate 1-phosphotransferase | UTP + D-fructose-6-phosphate → H+ + UDP + D-fructose-1,6-bisphosphate | cytosol | 2.7.1.11 | QQR32362_1 or QQR33568_1 | -
rxn00557_c0: ITP:D-fructose-6-phosphate 1-phosphotransferase | ITP + D-fructose-6-phosphate → H+ + IDP + D-fructose-1,6-bisphosphate | cytosol | 2.7.1.11 | QQR32362_1 or QQR33568_1 | -
rxn02314_c0: ATP:D-tagatose-6-phosphate 1-phosphotransferase | ATP + D-Tagatose 6-phosphate → H+ + ADP + D-Tagatose 1,6-biphosphate | cytosol | 2.7.1.11 | QQR32362_1 or QQR33568_1 | -
rxn02315_c0: CTP:D-Tagatose 6-phosphate 1-phosphotransferase | CTP + D-Tagatose 6-phosphate → H+ + CDP + D-Tagatose 1,6-biphosphate | cytosol | 2.7.1.11 | QQR32362_1 or QQR33568_1 | -
rxn02316_c0: UTP:D-Tagatose 6-phosphate 1-phosphotransferase | UTP + D-Tagatose 6-phosphate → H+ + UDP + D-Tagatose 1,6-biphosphate | cytosol | 2.7.1.11 | QQR32362_1 or QQR33568_1 | -
rxn02317_c0: ITP:D-Tagatose 6-phosphate 1-phosphotransferase | ITP + D-Tagatose 6-phosphate → H+ + IDP + D-Tagatose 1,6-biphosphate | cytosol | 2.7.1.11 | QQR32362_1 or QQR33568_1 | -
rxn15063_c0: CTP:D-fructose-6-phosphate 1-phosphotransferase | CTP + 6-O-phosphonato-beta-D-fructofuranose → H+ + CDP + 1,6-di-O-phosphonato-beta-D-fructofuranose | cytosol | 2.7.1.11 | QQR32362_1 or QQR33568_1 | -
rxn15065_c0: UTP:D-fructose-6-phosphate 1-phosphotransferase | UTP + 6-O-phosphonato-beta-D-fructofuranose → H+ + UDP + 1,6-di-O-phosphonato-beta-D-fructofuranose | cytosol | 2.7.1.11 | QQR32362_1 or QQR33568_1 | -
rxn15066_c0: ITP:D-fructose-6-phosphate 1-phosphotransferase | ITP + 6-O-phosphonato-beta-D-fructofuranose → H+ + IDP + 1,6-di-O-phosphonato-beta-D-fructofuranose | cytosol | 2.7.1.11 | QQR32362_1 or QQR33568_1 | -
rxn15493_c0: ATP:D-fructose-6-phosphate 1-phosphotransferase | ATP + 6-O-phosphonato-beta-D-fructofuranose → H+ + ADP + 1,6-di-O-phosphonato-beta-D-fructofuranose | cytosol | 2.7.1.11 | QQR32362_1 or QQR33568_1 | -
rxn33862_c0: Ribulose Phosphate 3 Epimerase | L-ribulose-5-phosphate ⇌ L-Xylulose 5-phosphate | cytosol | 5.1.3.1 | - | -